A KEGG organism pathway
Organism: Sphingobium sp. WTD-1 (Prokaryotes > Bacteria > Alphaproteobacteria > Sphingobium)
Projected from a reference pathway through KEGG orthologs, so not all of it need apply to this organism.
Only part of this genome's gene assignments is listed here.

Reactions:
p-Tolualdehyde => Toluate. p-Tolualdehyde + NADP+ + H2O <=> Toluate + NADPH + H+ (R05289, EC 1.2.1.28). Catalysed by benzaldehyde dehydrogenase (NAD): N6H05_25940.
2-Methylbenzaldehyde => o-Toluate. 2-Methylbenzaldehyde + NADP+ + H2O <=> o-Toluate + NADPH + H+ (R05663, EC 1.2.1.28). Catalysed by benzaldehyde dehydrogenase (NAD): N6H05_25940.
3-Methylbenzaldehyde => m-Methylbenzoate. 3-Methylbenzaldehyde + NADP+ + H2O <=> m-Methylbenzoate + NADPH + H+ (R05664, EC 1.2.1.28). Catalysed by benzaldehyde dehydrogenase (NAD): N6H05_25940.
2-Hydroxy-2,4-pentadienoate => 4-Hydroxy-2-oxopentanoate. 2-Hydroxy-2,4-pentadienoate + H2O <=> 4-Hydroxy-2-oxopentanoate (R02601, EC 4.2.1.80). Catalysed by 2-keto-4-pentenoate hydratase: N6H05_19075.

Name of this pathway: Xylene degradation - Sphingobium sp. WTD-1
KEGG pathway spwt00622
Class: Metabolism > Xenobiotics biodegradation and metabolism
